# Biosynthesis of nucleotide sugars - Bremerella volcania
KEGG pathway bvo01250
Organism: Bremerella volcania (Prokaryotes > Bacteria > Planctomycetota > Bremerella)
Projected from a reference pathway through KEGG orthologs, so not all of it need apply to this organism.
Class: Pathway map

GDP-D-Rha4N biosynthesis, Fru-6P => GDP-D-Rha4N (module M01006, complete in this genome)
1. D-Fructose 6-phosphate <=> D-Mannose 6-phosphate. D-Mannose 6-phosphate <=> D-Fructose 6-phosphate (R00772, EC 5.3.1.8). Catalysed by mannose-6-phosphate isomerase: gmuF (Pan97_18560).
2. D-Mannose 6-phosphate <=> D-Mannose 1-phosphate (R01818, EC 5.4.2.8). Catalysed by phosphomannomutase: glmM (Pan97_40470).
3. D-Mannose 1-phosphate => GDP-mannose. GTP + D-Mannose 1-phosphate <=> Diphosphate + GDP-mannose (R00885, EC 2.7.7.13). Catalysed by mannose-1-phosphate guanylyltransferase: manC (Pan97_11010).
4. GDP-mannose => GDP-4-dehydro-6-deoxy-D-mannose. GDP-mannose <=> GDP-4-dehydro-6-deoxy-D-mannose + H2O (R00888, EC 4.2.1.47). Catalysed by GDPmannose 4,6-dehydratase: gmd_1 (Pan97_02110), gmd_2 (Pan97_45490).
5. GDP-4-dehydro-6-deoxy-D-mannose => GDP-4-amino-4,6-dideoxy-alpha-D-mannose. GDP-4-amino-4,6-dideoxy-alpha-D-mannose + 2-Oxoglutarate <=> GDP-4-dehydro-6-deoxy-D-mannose + L-Glutamate (R10460, EC 2.6.1.102). Catalysed by perosamine synthetase: btrR (Pan97_10750).

CMP-KDO biosynthesis, ribulose-5P => CMP-KDO (module M00063, complete in this genome)
1. D-Ribulose 5-phosphate => D-Arabinose 5-phosphate. D-Arabinose 5-phosphate <=> D-Ribulose 5-phosphate (R01530, EC 5.3.1.13). Catalysed by arabinose-5-phosphate isomerase: kdsD (Pan97_51600).
2. D-Arabinose 5-phosphate => 3-Deoxy-D-manno-octulosonate 8-phosphate. 3-Deoxy-D-manno-octulosonate 8-phosphate + Orthophosphate <=> Phosphoenolpyruvate + D-Arabinose 5-phosphate + H2O (R03254, EC 2.5.1.55). Catalysed by 2-dehydro-3-deoxyphosphooctonate aldolase (KDO 8-P synthase): kdsA (Pan97_19000).
3. 3-Deoxy-D-manno-octulosonate 8-phosphate => 3-Deoxy-D-manno-octulosonate. 3-Deoxy-D-manno-octulosonate 8-phosphate + H2O <=> 3-Deoxy-D-manno-octulosonate + Orthophosphate (R03350, EC 3.1.3.45). Catalysed by 3-deoxy-D-manno-octulosonate 8-phosphate phosphatase (KDO 8-P phosphatase): kdsC (Pan97_51590).
4. 3-Deoxy-D-manno-octulosonate => CMP-3-deoxy-D-manno-octulosonate. CTP + 3-Deoxy-D-manno-octulosonate <=> Diphosphate + CMP-3-deoxy-D-manno-octulosonate (R03351, EC 2.7.7.38). Catalysed by 3-deoxy-manno-octulosonate cytidylyltransferase (CMP-KDO synthetase): kpsU (Pan97_41460).

GDP-D-Rha biosynthesis, GDP-Man => GDP-D-Rha (module M01018, complete in this genome)
1. GDP-mannose => GDP-4-dehydro-6-deoxy-D-mannose. Reaction R00888 (gmd_1, gmd_2), as in step 4 of module M01006.
2. GDP-4-dehydro-6-deoxy-D-mannose => GDP-6-deoxy-D-mannose. GDP-6-deoxy-D-mannose + NAD+ <=> GDP-4-dehydro-6-deoxy-D-mannose + NADH + H+ (R03397, EC 1.1.1.281). Catalysed by GDP-4-dehydro-6-deoxy-D-mannose reductase: rmd (Pan97_02120). Alternatively: GDP-6-deoxy-D-mannose + NADP+ <=> GDP-4-dehydro-6-deoxy-D-mannose + NADPH + H+ (R03399, EC 1.1.1.281). Catalysed by GDP-4-dehydro-6-deoxy-D-mannose reductase: rmd.

UDP-GlcA/GalA biosynthesis, UDP-Glc => UDP-GlcA => UDP-GalA (module M00999, complete in this genome)
1. UDP-glucose => UDP-glucuronate. UDP-glucose + H2O + 2 NAD+ <=> UDP-glucuronate + 2 NADH + 2 H+ (R00286, EC 1.1.1.22). Catalysed by UDPglucose 6-dehydrogenase: tuaD (Pan97_12960).
2. UDP-glucuronate <=> UDP-D-galacturonate (R01385, EC 5.1.3.6). Catalysed by UDP-glucuronate 4-epimerase: strE_3 (Pan97_42480).

UDP-MurNAc biosynthesis, Fru-6P => UDP-MurNAc (module M00995, partly present)
1. D-Fructose 6-phosphate => D-Glucosamine 6-phosphate. L-Glutamine + D-Fructose 6-phosphate <=> L-Glutamate + D-Glucosamine 6-phosphate (R00768, EC 2.6.1.16). Catalysed by glutamine---fructose-6-phosphate transaminase (isomerizing): glmS (Pan97_41470).
2. D-Glucosamine 6-phosphate => alpha-D-Glucosamine 1-phosphate. Reaction R02060. No gene is listed for this step.
3. alpha-D-Glucosamine 1-phosphate => N-Acetyl-alpha-D-glucosamine 1-phosphate. Acetyl-CoA + alpha-D-Glucosamine 1-phosphate <=> CoA + N-Acetyl-alpha-D-glucosamine 1-phosphate (R05332, EC 2.3.1.157). Catalysed by bifunctional UDP-N-acetylglucosamine pyrophosphorylase / glucosamine-1-phosphate N-acetyltransferase: glmU_3 (Pan97_44590).
4. N-Acetyl-alpha-D-glucosamine 1-phosphate => UDP-N-acetyl-alpha-D-glucosamine. UTP + N-Acetyl-alpha-D-glucosamine 1-phosphate <=> Diphosphate + UDP-N-acetyl-alpha-D-glucosamine (R00416, EC 2.7.7.23). Catalysed by UDP-N-acetylglucosamine/UDP-N-acetylgalactosamine diphosphorylase: Pan97_11020; bifunctional UDP-N-acetylglucosamine pyrophosphorylase / glucosamine-1-phosphate N-acetyltransferase: glmU_3.
5. UDP-N-acetyl-alpha-D-glucosamine => UDP-N-acetyl-3-(1-carboxyvinyl)-D-glucosamine. Reaction R00660. No gene is listed for this step.
6. UDP-N-acetyl-3-(1-carboxyvinyl)-D-glucosamine => UDP-N-acetylmuramate. UDP-N-acetylmuramate + NAD+ <=> UDP-N-acetyl-3-(1-carboxyvinyl)-D-glucosamine + NADH + H+ (R03191, EC 1.3.1.98). Catalysed by UDP-N-acetylmuramate dehydrogenase: murB (Pan97_32620). Alternatively: UDP-N-acetylmuramate + NADP+ <=> UDP-N-acetyl-3-(1-carboxyvinyl)-D-glucosamine + NADPH + H+ (R03192, EC 1.3.1.98). Catalysed by UDP-N-acetylmuramate dehydrogenase: murB.

ADP-LDmanHep biosynthesis, sedoheptulose-7P => ADP-LDmanHep (module M00064, partly present)
1. Sedoheptulose 7-phosphate <=> D-glycero-beta-D-manno-Heptose 7-phosphate (R05645, EC 5.3.1.28). Catalysed by D-sedoheptulose 7-phosphate isomerase: gmhA1 (Pan97_10200).
2. D-glycero-beta-D-manno-Heptose 7-phosphate => D-glycero-beta-D-manno-Heptose 1,7-bisphosphate. ATP + D-glycero-beta-D-manno-Heptose 7-phosphate <=> ADP + D-glycero-beta-D-manno-Heptose 1,7-bisphosphate (R05646, EC 2.7.1.167). Catalysed by D-beta-D-heptose 7-phosphate kinase / D-beta-D-heptose 1-phosphate adenosyltransferase: hldE (Pan97_08490).
3. D-glycero-beta-D-manno-Heptose 1,7-bisphosphate => D-glycero-beta-D-manno-Heptose 1-phosphate. D-glycero-beta-D-manno-Heptose 1,7-bisphosphate + H2O <=> D-glycero-beta-D-manno-Heptose 1-phosphate + Orthophosphate (R05647, EC 3.1.3.82). Catalysed by D-glycero-D-manno-heptose 1,7-bisphosphate phosphatase: gmhB (Pan97_48970).
4. D-glycero-beta-D-manno-Heptose 1-phosphate => ADP-D-glycero-beta-D-manno-heptose. ATP + D-glycero-beta-D-manno-Heptose 1-phosphate <=> Diphosphate + ADP-D-glycero-beta-D-manno-heptose (R05644, EC 2.7.7.70). Catalysed by D-beta-D-heptose 7-phosphate kinase / D-beta-D-heptose 1-phosphate adenosyltransferase: hldE.
5. ADP-D-glycero-beta-D-manno-heptose => ADP-L-glycero-beta-D-manno-heptose. Reaction R05176. No gene is listed for this step.

dTDP-L-Rha biosynthesis, Glc-1P => dTDP-L-Rha (module M00793, partly present)
1. D-Glucose 1-phosphate => dTDP-glucose. dTTP + D-Glucose 1-phosphate <=> Diphosphate + dTDP-glucose (R02328, EC 2.7.7.24). Catalysed by glucose-1-phosphate thymidylyltransferase: rmlA (Pan97_24390).
2. dTDP-glucose => dTDP-4-oxo-6-deoxy-D-glucose. dTDP-glucose <=> dTDP-4-oxo-6-deoxy-D-glucose + H2O (R06513, EC 4.2.1.46). Catalysed by dTDP-glucose 4,6-dehydratase: rffG (Pan97_24400).
3. dTDP-4-oxo-6-deoxy-D-glucose => dTDP-4-dehydro-beta-L-rhamnose. Reaction R06514. No gene is listed for this step.
4. dTDP-4-dehydro-beta-L-rhamnose => dTDP-L-rhamnose. dTDP-L-rhamnose + NADP+ <=> dTDP-4-dehydro-beta-L-rhamnose + NADPH + H+ (R02777, EC 1.1.1.133). Catalysed by dTDP-4-dehydrorhamnose reductase: rmlD (Pan97_40860).

UDP-Glc biosynthesis, Glc => UDP-Glc (module M00549, partly present)
1. alpha-D-Glucose => alpha-D-Glucose 6-phosphate. ATP + alpha-D-Glucose <=> ADP + alpha-D-Glucose 6-phosphate (R01786, EC 2.7.1.2). Catalysed by glucokinase: gmuE (Pan97_10210), glcK (Pan97_49740).
2. alpha-D-Glucose 6-phosphate => D-Glucose 1-phosphate. D-Glucose 1-phosphate <=> alpha-D-Glucose 6-phosphate (R00959, EC 5.4.2.2). Catalysed by phosphoglucomutase: pgcA (Pan97_40480).
3. D-Glucose 1-phosphate => UDP-glucose. Reaction R00289. No gene is listed for this step.

GDP-DDmanHep biosynthesis, sedoheptulose-7P => GDP-DDmanHep (module M01028, partly present)
1. Sedoheptulose 7-phosphate <=> D-glycero-alpha-D-manno-Heptose 7-phosphate (R09769, EC 5.3.1.28). Catalysed by D-sedoheptulose 7-phosphate isomerase: gmhA1.
2. D-glycero-alpha-D-manno-Heptose 7-phosphate => D-glycero-alpha-D-manno-Heptose 1,7-bisphosphate. Reaction R09770. No gene is listed for this step.
3. D-glycero-alpha-D-manno-Heptose 1,7-bisphosphate => D-glycero-alpha-D-manno-Heptose 1-phosphate. D-glycero-alpha-D-manno-Heptose 1,7-bisphosphate + H2O <=> D-glycero-alpha-D-manno-Heptose 1-phosphate + Orthophosphate (R09771, EC 3.1.3.83). Catalysed by D-glycero-D-manno-heptose 1,7-bisphosphate phosphatase: gmhB.
4. D-glycero-alpha-D-manno-Heptose 1-phosphate => GDP-D-glycero-alpha-D-manno-heptose. Reaction R09772. No gene is listed for this step.

Further reactions
* UDP-N-acetyl-alpha-D-glucosamine => UDP-N-acetyl-2-amino-2-deoxy-D-glucuronate. UDP-N-acetyl-alpha-D-glucosamine + 2 NAD+ + H2O <=> UDP-N-acetyl-2-amino-2-deoxy-D-glucuronate + 2 NADH + 2 H+ (R00421, EC 1.1.1.136). Catalysed by UDP-N-acetyl-D-glucosamine dehydrogenase: wbpA (Pan97_20530).
* UDP-N-acetyl-2-amino-2-deoxy-D-glucuronate => UDP-2-acetamido-2-deoxy-alpha-D-ribo-hex-3-uluronate. UDP-N-acetyl-2-amino-2-deoxy-D-glucuronate + NAD+ <=> UDP-2-acetamido-2-deoxy-alpha-D-ribo-hex-3-uluronate + NADH + H+ (R10140, EC 1.1.1.335). Catalysed by UDP-N-acetyl-2-amino-2-deoxyglucuronate dehydrogenase: gfo_5 (Pan97_25430).
* N-Acetyl-alpha-D-galactosamine 1-phosphate => UDP-N-acetyl-D-galactosamine. UTP + N-Acetyl-alpha-D-galactosamine 1-phosphate <=> Diphosphate + UDP-N-acetyl-D-galactosamine (R10183, EC 2.7.7.83). Catalysed by UDP-N-acetylglucosamine/UDP-N-acetylgalactosamine diphosphorylase: Pan97_11020.
* 1,6-Anhydro-N-acetyl-beta-muramate => N-Acetylmuramic acid 6-phosphate. ATP + 1,6-Anhydro-N-acetyl-beta-muramate + H2O <=> ADP + N-Acetylmuramic acid 6-phosphate (R12755, EC 2.7.1.170). Catalysed by anhydro-N-acetylmuramic acid kinase: anmK_1 (Pan97_26550), anmK_2 (Pan97_31640).
* dTDP-4-oxo-6-deoxy-D-glucose => dTDP-4-amino-4,6-dideoxy-D-galactose. dTDP-4-amino-4,6-dideoxy-D-galactose + 2-Oxoglutarate <=> dTDP-4-oxo-6-deoxy-D-glucose + L-Glutamate (R04438, EC 2.6.1.59). Catalysed by dTDP-4-amino-4,6-dideoxygalactose transaminase: rffA (Pan97_24410).
* UDP-glucuronate => UDP-D-xylose. UDP-glucuronate <=> UDP-D-xylose + CO2 (R01384, EC 4.1.1.35). Catalysed by UDP-glucuronate decarboxylase: Pan97_12970.
* N,N'-Diacetyllegionaminate => CMP-N,N'-diacetyllegionaminate. CTP + N,N'-Diacetyllegionaminate <=> CMP-N,N'-diacetyllegionaminate + Diphosphate (R10182, EC 2.7.7.82). Catalysed by CMP-N,N'-diacetyllegionaminic acid synthase: neuA (Pan97_06830).
* alpha-D-Galactose 1-phosphate => UDP-alpha-D-galactose. UDP-glucose + alpha-D-Galactose 1-phosphate <=> D-Glucose 1-phosphate + UDP-alpha-D-galactose (R00955, EC 2.7.7.12). Catalysed by UDPglucose--hexose-1-phosphate uridylyltransferase: galT (Pan97_03970).
* UDP-glucose <=> UDP-alpha-D-galactose (R00291, EC 5.1.3.2). Catalysed by UDP-glucose 4-epimerase: strE_1 (Pan97_09610), galE (Pan97_14050), Pan97_43100.
* D-Glucose 1-phosphate => ADP-glucose. ATP + D-Glucose 1-phosphate <=> Diphosphate + ADP-glucose (R00948, EC 2.7.7.27). Catalysed by glucose-1-phosphate adenylyltransferase: glgC_1 (Pan97_30370), glgC_2 (Pan97_48590).
* alpha-D-Glucose 6-phosphate <=> D-Fructose 6-phosphate (R13199, EC 5.3.1.9). Catalysed by glucose-6-phosphate isomerase: pgi_2 (Pan97_33820).
* D-Fructose => D-Fructose 6-phosphate. ATP + D-Fructose <=> ADP + D-Fructose 6-phosphate (R00760, EC 2.7.1.4). Catalysed by fructokinase: Pan97_31830.

Modules complete in this genome
* CMP-KDO biosynthesis, ribulose-5P => CMP-KDO (M00063)
* UDP-GlcA/GalA biosynthesis, UDP-Glc => UDP-GlcA => UDP-GalA (M00999)
* GDP-D-Rha4N biosynthesis, Fru-6P => GDP-D-Rha4N (M01006)
* GDP-Man biosynthesis, Fru-6P => GDP-Man (M01000)
* GDP-D-Rha biosynthesis, GDP-Man => GDP-D-Rha (M01018)
